A KEGG organism pathway
Organism: Francisella hispaniensis FSC454 (Prokaryotes > Bacteria > other Gammaproteobacteria > Francisella)
Derived from the reference map by orthology, which does not show that the pathway is active here.

Reactions
Ammonia => L-Glutamine. ATP + L-Glutamate + Ammonia <=> ADP + Orthophosphate + L-Glutamine (R00253, EC 6.3.1.2). Catalysed by glutamine synthetase: FSC454_00780.
L-Arginine => CO2 + Ammonia. L-Arginine + 2 H2O <=> L-Ornithine + CO2 + 2 Ammonia (R13308, EC 3.5.3.27). Catalysed by arginine dihydrolase: FSC454_05415.
L-Glutamate <=> Ammonia. L-Glutamate + NADP+ + H2O <=> 2-Oxoglutarate + Ammonia + NADPH + H+ (R00248, EC 1.4.1.4). Catalysed by glutamate dehydrogenase (NADP+): FSC454_07895.
L-Glutamine => Ammonia. L-Glutamine + H2O <=> L-Glutamate + Ammonia (R00256, EC 3.5.1.2). Catalysed by glutaminase: FSC454_00775.
2-Oxoglutarate => L-Glutamate. L-Aspartate + 2-Oxoglutarate <=> Oxaloacetate + L-Glutamate (R00355, EC 2.6.1.1). Catalysed by aspartate aminotransferase: FSC454_04445, FSC454_08955.

This pathway is Arginine biosynthesis - Francisella hispaniensis FSC454.
KEGG pathway fhi00220
Class: Metabolism > Amino acid metabolism
